# Purine metabolism - Microbulbifer sp. GL-2
KEGG pathway micz00230
Organism: Microbulbifer sp. GL-2 (Prokaryotes > Bacteria > other Gammaproteobacteria > Microbulbifer)
The steps and any description are KEGG's general ones. This genome's genes are matched to them by orthology.
Class: Metabolism > Nucleotide metabolism

De novo purine biosynthesis, PRPP + glutamine => IMP (module M00048, complete in this genome)
(1) 5-Phospho-alpha-D-ribose 1-diphosphate + L-Glutamine => 5-Phosphoribosylamine. 5-Phosphoribosylamine + Diphosphate + L-Glutamate <=> L-Glutamine + 5-Phospho-alpha-D-ribose 1-diphosphate + H2O (R01072, EC 2.4.2.14). Catalysed by amidophosphoribosyltransferase: purF (GL2_27450).
(2) 5-Phosphoribosylamine => 5'-Phosphoribosylglycinamide. ATP + 5-Phosphoribosylamine + Glycine <=> ADP + Orthophosphate + 5'-Phosphoribosylglycinamide (R04144, EC 6.3.4.13). Catalysed by phosphoribosylamine---glycine ligase: purD (GL2_09200).
(3) 5'-Phosphoribosylglycinamide => 5'-Phosphoribosyl-N-formylglycinamide. 10-Formyltetrahydrofolate + 5'-Phosphoribosylglycinamide <=> Tetrahydrofolate + 5'-Phosphoribosyl-N-formylglycinamide (R04325, EC 2.1.2.2). Catalysed by phosphoribosylglycinamide formyltransferase 1: purN (GL2_26320).
(4) 5'-Phosphoribosyl-N-formylglycinamide => 2-(Formamido)-N1-(5'-phosphoribosyl)acetamidine. ATP + 5'-Phosphoribosyl-N-formylglycinamide + L-Glutamine + H2O <=> ADP + Orthophosphate + 2-(Formamido)-N1-(5'-phosphoribosyl)acetamidine + L-Glutamate (R04463, EC 6.3.5.3). Catalysed by phosphoribosylformylglycinamidine synthase: purL (GL2_24510).
(5) 2-(Formamido)-N1-(5'-phosphoribosyl)acetamidine => Aminoimidazole ribotide. ATP + 2-(Formamido)-N1-(5'-phosphoribosyl)acetamidine <=> ADP + Orthophosphate + Aminoimidazole ribotide (R04208, EC 6.3.3.1). Catalysed by phosphoribosylformylglycinamidine cyclo-ligase: purM (GL2_26330).
(6) Aminoimidazole ribotide => 5-Carboxyamino-1-(5-phospho-D-ribosyl)imidazole. ATP + Aminoimidazole ribotide + HCO3- <=> ADP + Orthophosphate + 5-Carboxyamino-1-(5-phospho-D-ribosyl)imidazole (R07404, EC 6.3.4.18). Catalysed by 5-(carboxyamino)imidazole ribonucleotide synthase: purK (GL2_20090).
(7) 5-Carboxyamino-1-(5-phospho-D-ribosyl)imidazole <=> 1-(5-Phospho-D-ribosyl)-5-amino-4-imidazolecarboxylate (R07405, EC 5.4.99.18). Catalysed by 5-(carboxyamino)imidazole ribonucleotide mutase: purE-2 (GL2_13350), purE (GL2_20080).
(8) 1-(5-Phospho-D-ribosyl)-5-amino-4-imidazolecarboxylate <=> 1-(5'-Phosphoribosyl)-5-amino-4-(N-succinocarboxamide)-imidazole. ATP + 1-(5-Phospho-D-ribosyl)-5-amino-4-imidazolecarboxylate + L-Aspartate <=> ADP + Orthophosphate + 1-(5'-Phosphoribosyl)-5-amino-4-(N-succinocarboxamide)-imidazole (R04591, EC 6.3.2.6). Catalysed by phosphoribosylaminoimidazole-succinocarboxamide synthase: purC (GL2_06270).
(9) 1-(5'-Phosphoribosyl)-5-amino-4-(N-succinocarboxamide)-imidazole <=> 1-(5'-Phosphoribosyl)-5-amino-4-imidazolecarboxamide. 1-(5'-Phosphoribosyl)-5-amino-4-(N-succinocarboxamide)-imidazole <=> Fumarate + 1-(5'-Phosphoribosyl)-5-amino-4-imidazolecarboxamide (R04559, EC 4.3.2.2). Catalysed by adenylosuccinate lyase: GL2_37790.
(10) 1-(5'-Phosphoribosyl)-5-amino-4-imidazolecarboxamide => 1-(5'-Phosphoribosyl)-5-formamido-4-imidazolecarboxamide. 10-Formyltetrahydrofolate + 1-(5'-Phosphoribosyl)-5-amino-4-imidazolecarboxamide <=> Tetrahydrofolate + 1-(5'-Phosphoribosyl)-5-formamido-4-imidazolecarboxamide (R04560, EC 2.1.2.3). Catalysed by phosphoribosylaminoimidazolecarboxamide formyltransferase / IMP cyclohydrolase: purH (GL2_09190).
(11) 1-(5'-Phosphoribosyl)-5-formamido-4-imidazolecarboxamide <=> IMP. IMP + H2O <=> 1-(5'-Phosphoribosyl)-5-formamido-4-imidazolecarboxamide (R01127, EC 3.5.4.10). Catalysed by phosphoribosylaminoimidazolecarboxamide formyltransferase / IMP cyclohydrolase: purH.

Guanine ribonucleotide biosynthesis, IMP => GDP,GTP (module M00050, complete in this genome)
(1) IMP => Xanthosine 5'-phosphate. IMP + NAD+ + H2O <=> Xanthosine 5'-phosphate + NADH + H+ (R01130, EC 1.1.1.205). Catalysed by IMP dehydrogenase: guaB (GL2_01320).
(2) Xanthosine 5'-phosphate => GMP. ATP + Xanthosine 5'-phosphate + Ammonia <=> AMP + Diphosphate + GMP (R01230, EC 6.3.5.2). Catalysed by GMP synthase (glutamine-hydrolysing): guaA (GL2_01310). Alternatively: ATP + Xanthosine 5'-phosphate + L-Glutamine + H2O <=> AMP + Diphosphate + GMP + L-Glutamate (R01231, EC 6.3.5.2). Catalysed by GMP synthase (glutamine-hydrolysing): guaA.
(3) GMP <=> GDP. ATP + GMP <=> ADP + GDP (R00332, EC 2.7.4.8). Catalysed by guanylate kinase: gmk (GL2_14540).
(4) GDP <=> GTP. ATP + GDP <=> ADP + GTP (R00330, EC 2.7.4.6). Catalysed by nucleoside-diphosphate kinase: ndk (GL2_03800).

Adenine ribonucleotide biosynthesis, IMP => ADP,ATP (module M00049, complete in this genome)
(1) IMP => N6-(1,2-Dicarboxyethyl)-AMP. GTP + IMP + L-Aspartate <=> GDP + Orthophosphate + N6-(1,2-Dicarboxyethyl)-AMP (R01135, EC 6.3.4.4). Catalysed by adenylosuccinate synthase: purA (GL2_10910).
(2) N6-(1,2-Dicarboxyethyl)-AMP => AMP. N6-(1,2-Dicarboxyethyl)-AMP <=> Fumarate + AMP (R01083, EC 4.3.2.2). Catalysed by adenylosuccinate lyase: GL2_37790.
(3) AMP <=> ADP. ATP + AMP <=> 2 ADP (R00127, EC 2.7.4.3). Catalysed by adenylate kinase: adk (GL2_00230).
(4) ADP <=> ATP. ATP + NDP <=> ADP + Nucleoside triphosphate (R00331, EC 2.7.4.6). Catalysed by nucleoside-diphosphate kinase: ndk.

Deoxyribonucleotide biosynthesis, ADP/GDP/CDP/UDP => dATP/dGTP/dCTP/dUTP (module M00053, complete in this genome)
(1) ADP => dADP. dADP + Thioredoxin disulfide + H2O <=> Thioredoxin + ADP (R02017, EC 1.17.4.1). Catalysed by ribonucleoside-diphosphate reductase alpha chain: nrdA (GL2_24720); ribonucleoside-diphosphate reductase beta chain: nrdB (GL2_24710).
(2) dADP <=> dATP. ATP + dADP <=> ADP + dATP (R01137, EC 2.7.4.6). Catalysed by nucleoside-diphosphate kinase: ndk.
(3) New starting compound: GDP => dGDP. dGDP + Thioredoxin disulfide + H2O <=> GDP + Thioredoxin (R02019, EC 1.17.4.1). Catalysed by ribonucleoside-diphosphate reductase alpha chain: nrdA; ribonucleoside-diphosphate reductase beta chain: nrdB.
(4) dGDP <=> dGTP. ATP + dGDP <=> ADP + dGTP (R01857, EC 2.7.4.6). Catalysed by nucleoside-diphosphate kinase: ndk.
(5) New starting compound: CDP => dCDP. dCDP + Thioredoxin disulfide + H2O <=> Thioredoxin + CDP (R02024, EC 1.17.4.1). Catalysed by ribonucleoside-diphosphate reductase alpha chain: nrdA; ribonucleoside-diphosphate reductase beta chain: nrdB.
(6) dCDP => dCTP. ATP + dCDP <=> ADP + dCTP (R02326, EC 2.7.4.6). Catalysed by nucleoside-diphosphate kinase: ndk.
(7) New starting compound: UDP => dUDP. dUDP + Thioredoxin disulfide + H2O <=> Thioredoxin + UDP (R02018, EC 1.17.4.1). Catalysed by ribonucleoside-diphosphate reductase alpha chain: nrdA; ribonucleoside-diphosphate reductase beta chain: nrdB.
(8) dUDP => dUTP. ATP + dUDP <=> ADP + dUTP (R02331, EC 2.7.4.6). Catalysed by nucleoside-diphosphate kinase: ndk.

Adenine ribonucleotide degradation, AMP => Urate (module M00958, partly present)
(1) AMP => IMP. Reaction R00181. No gene is listed for this step.
(2) IMP => Inosine. IMP + H2O <=> Inosine + Orthophosphate (R01126, EC 3.1.3.5, 3.1.3.-). Catalysed by 5'-nucleotidase: GL2_38150; GMP/IMP 5'-nucleotidase: GL2_16220.
(3) From the substrate of step 1: AMP => Adenosine. AMP + H2O <=> Adenosine + Orthophosphate (R00183, EC 3.1.3.5). Catalysed by 5'-nucleotidase: GL2_38150.
(4) Adenosine => Inosine. Adenosine + H2O <=> Inosine + Ammonia (R01560, EC 3.5.4.4). Catalysed by purine-nucleoside/S-methyl-5'-thioadenosine phosphorylase / adenosine deaminase: GL2_07710.
(5) Inosine <=> Hypoxanthine. Inosine + Orthophosphate <=> Hypoxanthine + alpha-D-Ribose 1-phosphate (R01863, EC 2.4.2.1). Catalysed by purine-nucleoside/S-methyl-5'-thioadenosine phosphorylase / adenosine deaminase: GL2_07710.
(6) Hypoxanthine => Xanthine. Reaction R01768 or R01769. No gene is listed for this step.
(7) Xanthine => Urate. Reaction R02103 or R02107. No gene is listed for this step.

Guanine ribonucleotide degradation, GMP => Urate (module M00959, partly present)
(1) GMP => Guanosine. GMP + H2O <=> Guanosine + Orthophosphate (R01227, EC 3.1.3.5, 3.1.3.-). Catalysed by 5'-nucleotidase: GL2_38150; GMP/IMP 5'-nucleotidase: GL2_16220.
(2) Guanosine <=> Guanine. Guanosine + Orthophosphate <=> Guanine + alpha-D-Ribose 1-phosphate (R02147, EC 2.4.2.1). Catalysed by purine-nucleoside/S-methyl-5'-thioadenosine phosphorylase / adenosine deaminase: GL2_07710.
(3) Guanine => Xanthine. Reaction R01676. No gene is listed for this step.
(4) Xanthine => Urate. Reaction R02103 or R02107. No gene is listed for this step.

Further reactions
  (S)-Allantoin <=> Allantoate. (S)-Allantoin + H2O <=> Allantoate (R02425, EC 3.5.2.5). Catalysed by allantoinase: GL2_43180.
  D-Ribose 5-phosphate => 5-Phospho-alpha-D-ribose 1-diphosphate. ATP + D-Ribose 5-phosphate <=> AMP + 5-Phospho-alpha-D-ribose 1-diphosphate (R01049, EC 2.7.6.1). Catalysed by ribose-phosphate pyrophosphokinase: prsA (GL2_13020), prs (GL2_23280).
  Adenine => Hypoxanthine. Adenine + H2O <=> Hypoxanthine + Ammonia (R01244, EC 3.5.4.2). Catalysed by adenine deaminase: add (GL2_19310).
  dAMP <=> dADP. ATP + dAMP <=> ADP + dADP (R01547, EC 2.7.4.3). Catalysed by adenylate kinase: adk.
  dAMP <=> Deoxyadenosine. dAMP + H2O <=> Deoxyadenosine + Orthophosphate (R02088, EC 3.1.3.5). Catalysed by 5'-nucleotidase: GL2_38150.
  Adenosine <=> Adenine. Adenosine + Orthophosphate <=> Adenine + alpha-D-Ribose 1-phosphate (R01561, EC 2.4.2.1). Catalysed by purine-nucleoside/S-methyl-5'-thioadenosine phosphorylase / adenosine deaminase: GL2_07710.
  Xanthosine 5'-phosphate => Xanthosine. Xanthosine 5'-phosphate + H2O <=> Xanthosine + Orthophosphate (R02719, EC 3.1.3.5). Catalysed by 5'-nucleotidase: GL2_38150.
  (S)-Allantoin <=> (R)(-)-Allantoin (R03925, EC 5.1.99.3). Catalysed by allantoin racemase: GL2_43090.
  P1,P4-Bis(5'-adenosyl)tetraphosphate => ADP. P1,P4-Bis(5'-adenosyl)tetraphosphate + H2O <=> 2 ADP (R00125, EC 3.6.1.41). Catalysed by bis(5'-nucleosyl)-tetraphosphatase (symmetrical): apaH (GL2_09370).
  ATP => AMP. ATP + H2O <=> AMP + Diphosphate (R00087, EC 3.6.1.9). Catalysed by nucleoside triphosphate diphosphatase: GL2_00240.
  ATP => 3',5'-Cyclic AMP. ATP <=> 3',5'-Cyclic AMP + Diphosphate (R00089, EC 4.6.1.1). Catalysed by adenylate cyclase: cyaB (GL2_28500).
  3',5'-Cyclic AMP => AMP. 3',5'-Cyclic AMP + H2O <=> AMP (R00191, EC 3.1.4.53). Catalysed by 3',5'-cyclic-AMP phosphodiesterase: cpdA (GL2_17910).
  ATP => dATP. ATP + Formate <=> dATP + CO2 + H2O (R11634, EC 1.1.98.6). Catalysed by ribonucleoside-triphosphate reductase (formate): GL2_35580.
  dGTP => dGMP. dGTP + H2O <=> dGMP + Diphosphate (R01855, EC 3.6.1.-). Catalysed by XTP/dITP diphosphohydrolase: yggV (GL2_11420).
  dGMP <=> Deoxyguanosine. dGMP + H2O <=> Deoxyguanosine + Orthophosphate (R01968, EC 3.1.3.5). Catalysed by 5'-nucleotidase: GL2_38150.
  dGMP <=> dGDP. ATP + dGMP <=> ADP + dGDP (R02090, EC 2.7.4.8). Catalysed by guanylate kinase: gmk.
  N6-Succino-2-amino-2'-deoxyadenylate => dZMP. N6-Succino-2-amino-2'-deoxyadenylate <=> dZMP + Fumarate (R12851, EC 4.3.2.2). Catalysed by adenylosuccinate lyase: GL2_37790.
  dZMP => dZDP. dZMP + ATP <=> dZDP + ADP (R12852, EC 2.7.4.8). Catalysed by guanylate kinase: gmk.
  dZDP => dZTP. dZDP + ATP <=> dZTP + ADP (R12853, EC 2.7.4.6). Catalysed by nucleoside-diphosphate kinase: ndk.
  GTP => GMP. GTP + H2O <=> GMP + Diphosphate (R00426, EC 3.6.1.9). Catalysed by nucleoside triphosphate diphosphatase: GL2_00240.
  GTP => Guanosine 3'-diphosphate 5'-triphosphate. ATP + GTP <=> AMP + Guanosine 3'-diphosphate 5'-triphosphate (R00429, EC 2.7.6.5). Catalysed by GTP pyrophosphokinase: relA (GL2_00250); GTP diphosphokinase / guanosine-3',5'-bis(diphosphate) 3'-diphosphatase: spoT (GL2_14520).
  Guanosine 3'-diphosphate 5'-triphosphate <=> Guanosine 3',5'-bis(diphosphate). Guanosine 3'-diphosphate 5'-triphosphate + H2O <=> Guanosine 3',5'-bis(diphosphate) + Orthophosphate (R03409, EC 3.6.1.11, 3.6.1.40). Catalysed by exopolyphosphatase / guanosine-5'-triphosphate,3'-diphosphate pyrophosphatase: ppx (GL2_18760).
  Guanosine 3',5'-bis(diphosphate) <=> GDP. Guanosine 3',5'-bis(diphosphate) + H2O <=> GDP + Diphosphate (R00336, EC 3.1.7.2). Catalysed by GTP diphosphokinase / guanosine-3',5'-bis(diphosphate) 3'-diphosphatase: spoT.
  GTP => 3',5'-Cyclic GMP. GTP <=> 3',5'-Cyclic GMP + Diphosphate (R00434, EC 4.6.1.1). Catalysed by adenylate cyclase: cyaB.
  GTP => dGTP. GTP + Formate <=> dGTP + CO2 + H2O (R11633, EC 1.1.98.6). Catalysed by ribonucleoside-triphosphate reductase (formate): GL2_35580.
  IDP <=> ITP. ATP + IDP <=> ADP + ITP (R00722, EC 2.7.4.6). Catalysed by nucleoside-diphosphate kinase: ndk.
  ITP => IMP. ITP + H2O <=> IMP + Diphosphate (R00720, EC 3.6.1.66). Catalysed by XTP/dITP diphosphohydrolase: yggV; nucleoside triphosphate diphosphatase: GL2_00240.
  ADP-ribose => D-Ribose 5-phosphate. ADP-ribose + H2O <=> AMP + D-Ribose 5-phosphate (R01054, EC 3.6.1.13, 3.6.1.-). Catalysed by ADP-ribose diphosphatase: nudF (GL2_17890).
  alpha-D-Ribose 1-phosphate <=> D-Ribose 5-phosphate (R01057, EC 5.4.2.2). Catalysed by phosphomannomutase / phosphoglucomutase: GL2_14650.
  XTP => Xanthosine 5'-phosphate. XTP + H2O <=> Xanthosine 5'-phosphate + Diphosphate (R02720, EC 3.6.1.66). Catalysed by XTP/dITP diphosphohydrolase: yggV.
  dIDP <=> dITP. ATP + dIDP <=> ADP + dITP (R03530, EC 2.7.4.6). Catalysed by nucleoside-diphosphate kinase: ndk.
  dITP => 2'-Deoxyinosine 5'-phosphate. dITP + H2O <=> 2'-Deoxyinosine 5'-phosphate + Diphosphate (R03531, EC 3.6.1.66). Catalysed by XTP/dITP diphosphohydrolase: yggV.
  Sulfate => Adenylyl sulfate. ATP + Sulfate <=> Diphosphate + Adenylyl sulfate (R00529, EC 2.7.7.4). Catalysed by sulfate adenylyltransferase: sat (GL2_23750).
  Adenylyl sulfate => 3'-Phosphoadenylyl sulfate. ATP + Adenylyl sulfate <=> ADP + 3'-Phosphoadenylyl sulfate (R00509, EC 2.7.1.25). Catalysed by adenylylsulfate kinase: cysC (GL2_39780).

Modules complete in this genome
  De novo purine biosynthesis, PRPP + glutamine => IMP (M00048)
  Adenine ribonucleotide biosynthesis, IMP => ADP,ATP (M00049)
  Guanine ribonucleotide biosynthesis, IMP => GDP,GTP (M00050)
  Deoxyribonucleotide biosynthesis, ADP/GDP/CDP/UDP => dATP/dGTP/dCTP/dUTP (M00053)
  PRPP biosynthesis, ribose-5P => PRPP (M00005)
